KBase model GCF_000828975.1: Glycerophospholipid metabolism
Organism: Burkholderiales bacterium GJ-E10
66 reactions and 13 genes.
The model file names no subsystems; reactions are grouped by the subsystem or pathway that their identifiers have in BiGG, VMH, KEGG or MetaCyc, so a group may be only a fragment of its pathway.

1. diacylglycerol kinase (n-C14:1) (rxn08296_c0), EC 2.7.1.107
   ATP + 1,2-Diacyl-sn-glycerol ditetradec-7-enoyl ⇌ ADP + 1,2-ditetradec-7-enoyl-sn-glycerol 3-phosphate  (cytosol)
   Genes: E1O_RS00115

2. CDP-diacylglycerol synthetase (n-C14:1) (rxn08308_c0), EC 2.7.7.41
   CTP + 1,2-ditetradec-7-enoyl-sn-glycerol 3-phosphate ⇌ PPi + H+ + CDP-1,2-ditetradec-7-enoylglycerol  (cytosol)
   Genes: E1O_RS07785

3. CDP-Diacylglycerol pyrophostatase (n-C14:1) (rxn08201_c0), EC 3.6.1.26
   H2O + CDP-1,2-ditetradec-7-enoylglycerol → CMP + H+ + 1,2-ditetradec-7-enoyl-sn-glycerol 3-phosphate  (cytosol)
   Genes: E1O_RS15955

4. Phosphatidylglycerol synthase (n-C14:1) (rxn09110_c0), EC 2.7.8.5
   Glycerol-3-phosphate + CDP-1,2-ditetradec-7-enoylglycerol ⇌ CMP + Phosphatidylglycerophosphate ditetradec-7-enoyl  (cytosol)
   Genes: E1O_RS08840

5. phosphatidylglycerol phosphate phosphatase (n-C14:1) (rxn09103_c0), EC 3.1.3.27
   H2O + Phosphatidylglycerophosphate ditetradec-7-enoyl → Phosphate + H+ + Phosphatidylglycerol ditetradec-7-enoyl  (cytosol)
   Genes: E1O_RS11110

6. Phosphatidylserine syntase (n-C14:1) (rxn09207_c0), EC 2.7.8.8
   L-Serine + CDP-1,2-ditetradec-7-enoylglycerol → CMP + 2 H+ + phosphatidylserine ditetradec-7-enoyl  (cytosol)
   Genes: E1O_RS03565

7. Phosphatidylserine decarboxylase (n-C14:1) (rxn09199_c0), EC 4.1.1.65
   2 H+ + phosphatidylserine ditetradec-7-enoyl ⇌ CO2 + phosphatidylethanolamine ditetradec-7-enoyl  (cytosol)
   Genes: E1O_RS03560

8. sn-Glycerol-3-phosphate:NADP+ 2-oxidoreductase (rxn00612_c0), EC 1.1.1.94
   NADP + Glycerol-3-phosphate ⇌ NADPH + H+ + Glycerone-phosphate  (cytosol)
   Genes: E1O_RS13635

9. sn-Glycerol-3-phosphate:NAD+ 2-oxidoreductase (rxn00611_c0), EC 1.1.1.8, 1.1.1.94
   NAD + Glycerol-3-phosphate ⇌ NADH + H+ + Glycerone-phosphate  (cytosol)
   Genes: E1O_RS13635

10. sn-Glycerol-3-phosphate:(acceptor) 2-oxidoreductase (rxn00616_c0), EC 1.1.5.3, 1.1.99.5
   FAD + H+ + Glycerol-3-phosphate ⇌ Glycerone-phosphate + FADH2  (cytosol)
   Genes: E1O_RS13600

11. glycerol-3-phosphate acyltransferase (C18:0) (rxn08551_c0), EC 2.3.1.15
   H+ + Glycerol-3-phosphate + Octadecanoyl-ACP → ACP + 1-octadecanoyl-sn-glycerol 3-phosphate  (cytosol)
   Genes: E1O_RS09155 and E1O_RS08950

12. 1-octadecanoyl-sn-glycerol 3-phosphate O-acyltransferase (n-C18:0) (rxn08088_c0), EC 2.3.1.51
   2 H+ + Octadecanoyl-ACP + 1-octadecanoyl-sn-glycerol 3-phosphate → ACP + 1,2-dioctadecanoyl-sn-glycerol 3-phosphate  (cytosol)
   Genes: E1O_RS02220 and E1O_RS11010

13. CDP-diacylglycerol synthetase (n-C18:0) (rxn08311_c0), EC 2.7.7.41
   CTP + 1,2-dioctadecanoyl-sn-glycerol 3-phosphate ⇌ PPi + H+ + CDP-1,2-dioctadecanoylglycerol  (cytosol)
   Genes: E1O_RS07785

14. Phosphatidylserine syntase (n-C18:0) (rxn09210_c0), EC 2.7.8.8
   L-Serine + CDP-1,2-dioctadecanoylglycerol → CMP + 2 H+ + phosphatidylserine dioctadecanoyl  (cytosol)
   Genes: E1O_RS03565

15. Phosphatidylserine decarboxylase (n-C18:0) (rxn09202_c0), EC 4.1.1.65
   2 H+ + phosphatidylserine dioctadecanoyl ⇌ CO2 + phosphatidylethanolamine dioctadecanoyl  (cytosol)
   Genes: E1O_RS03560

16. Phosphatidylglycerol synthase (n-C18:0) (rxn09113_c0), EC 2.7.8.5
   Glycerol-3-phosphate + CDP-1,2-dioctadecanoylglycerol ⇌ CMP + Phosphatidylglycerophosphate dioctadecanoyl  (cytosol)
   Genes: E1O_RS08840

17. phosphatidylglycerol phosphate phosphatase (n-C18:0) (rxn09106_c0), EC 3.1.3.27
   H2O + Phosphatidylglycerophosphate dioctadecanoyl → Phosphate + H+ + Phosphatidylglycerol dioctadecanoyl  (cytosol)
   Genes: E1O_RS11110

18. CDP-Diacylglycerol pyrophostatase (n-C18:0) (rxn08204_c0), EC 3.6.1.26
   H2O + CDP-1,2-dioctadecanoylglycerol ⇌ CMP + H+ + 1,2-dioctadecanoyl-sn-glycerol 3-phosphate  (cytosol)
   Genes: E1O_RS15955

19. diacylglycerol kinase (n-C18:0) (rxn08299_c0), EC 2.7.1.107
   ATP + 1,2-Diacyl-sn-glycerol dioctadecanoyl ⇌ ADP + 1,2-dioctadecanoyl-sn-glycerol 3-phosphate  (cytosol)
   Genes: E1O_RS00115

20. diacylglycerol kinase (n-C18:1) (rxn08300_c0), EC 2.7.1.107
   ATP + 1,2-Diacyl-sn-glycerol dioctadec-11-enoyl ⇌ ADP + 1,2-dioctadec-11-enoyl-sn-glycerol 3-phosphate  (cytosol)
   Genes: E1O_RS00115

21. CDP-diacylglycerol synthetase (n-C18:1) (rxn08312_c0), EC 2.7.7.41
   CTP + 1,2-dioctadec-11-enoyl-sn-glycerol 3-phosphate ⇌ PPi + H+ + CDP-1,2-dioctadec-11-enoylglycerol  (cytosol)
   Genes: E1O_RS07785

22. CDP-Diacylglycerol pyrophostatase (n-C18:1) (rxn08205_c0), EC 3.6.1.26
   H2O + CDP-1,2-dioctadec-11-enoylglycerol → CMP + H+ + 1,2-dioctadec-11-enoyl-sn-glycerol 3-phosphate  (cytosol)
   Genes: E1O_RS15955

23. Phosphatidylglycerol synthase (n-C18:1) (rxn09114_c0), EC 2.7.8.5
   Glycerol-3-phosphate + CDP-1,2-dioctadec-11-enoylglycerol ⇌ CMP + Phosphatidylglycerophosphate dioctadec-11-enoyl  (cytosol)
   Genes: E1O_RS08840

24. phosphatidylglycerol phosphate phosphatase (n-C18:1) (rxn09107_c0), EC 3.1.3.27
   H2O + Phosphatidylglycerophosphate dioctadec-11-enoyl → Phosphate + H+ + Phosphatidylglycerol dioctadec-11-enoyl  (cytosol)
   Genes: E1O_RS11110

25. Phosphatidylserine syntase (n-C18:1) (rxn09211_c0), EC 2.7.8.8
   L-Serine + CDP-1,2-dioctadec-11-enoylglycerol → CMP + 2 H+ + phosphatidylserine dioctadec-11-enoyl  (cytosol)
   Genes: E1O_RS03565

26. Phosphatidylserine decarboxylase (n-C18:1) (rxn09203_c0), EC 4.1.1.65
   2 H+ + phosphatidylserine dioctadec-11-enoyl ⇌ CO2 + phosphatidylethanolamine dioctadec-11-enoyl  (cytosol)
   Genes: E1O_RS03560

27. diacylglycerol kinase (n-C16:0) (rxn08297_c0), EC 2.7.1.107
   ATP + 1,2-Diacyl-sn-glycerol dihexadecanoyl ⇌ ADP + 1,2-dihexadecanoyl-sn-glycerol 3-phosphate  (cytosol)
   Genes: E1O_RS00115

28. CDP-diacylglycerol synthetase (n-C16:0) (rxn08309_c0), EC 2.7.7.41
   CTP + 1,2-dihexadecanoyl-sn-glycerol 3-phosphate ⇌ PPi + H+ + CDP-1,2-dihexadecanoylglycerol  (cytosol)
   Genes: E1O_RS07785

29. Phosphatidylglycerol synthase (n-C16:0) (rxn09111_c0), EC 2.7.8.5
   Glycerol-3-phosphate + CDP-1,2-dihexadecanoylglycerol ⇌ CMP + Phosphatidylglycerophosphate dihexadecanoyl  (cytosol)
   Genes: E1O_RS08840

30. phosphatidylglycerol phosphate phosphatase (n-C16:0) (rxn09104_c0), EC 3.1.3.27
   H2O + Phosphatidylglycerophosphate dihexadecanoyl → Phosphate + H+ + Phosphatidylglycerol dihexadecanoyl  (cytosol)
   Genes: E1O_RS11110

31. CDP-Diacylglycerol pyrophostatase (n-C16:0) (rxn08202_c0), EC 3.6.1.26
   H2O + CDP-1,2-dihexadecanoylglycerol → CMP + H+ + 1,2-dihexadecanoyl-sn-glycerol 3-phosphate  (cytosol)
   Genes: E1O_RS15955

32. Phosphatidylserine syntase (n-C16:0) (rxn09208_c0), EC 2.7.8.8
   L-Serine + CDP-1,2-dihexadecanoylglycerol → CMP + 2 H+ + phosphatidylserine dihexadecanoyl  (cytosol)
   Genes: E1O_RS03565

33. Phosphatidylserine decarboxylase (n-C16:0) (rxn09200_c0), EC 4.1.1.65
   2 H+ + phosphatidylserine dihexadecanoyl ⇌ CO2 + phosphatidylethanolamine dihexadecanoyl  (cytosol)
   Genes: E1O_RS03560

34. glycerol-3-phosphate acyltransferase (C12:0) (rxn08546_c0), EC 2.3.1.15
   Glycerol-3-phosphate + Dodecanoyl-ACP → ACP + 1-dodecanoyl-sn-glycerol 3-phosphate  (cytosol)
   Genes: E1O_RS09155 and E1O_RS08950

35. 1-tetradecanoyl-sn-glycerol 3-phosphate O-acyltransferase (n-C12:0) (rxn08083_c0), EC 2.3.1.51
   H+ + Dodecanoyl-ACP + 1-dodecanoyl-sn-glycerol 3-phosphate → ACP + 1,2-didodecanoyl-sn-glycerol 3-phosphate  (cytosol)
   Genes: E1O_RS02220 and E1O_RS11010

36. CDP-diacylglycerol synthetase (n-C12:0) (rxn08306_c0), EC 2.7.7.41
   CTP + 1,2-didodecanoyl-sn-glycerol 3-phosphate ⇌ PPi + H+ + CDP-1,2-didodecanoylglycerol  (cytosol)
   Genes: E1O_RS07785

37. Phosphatidylserine syntase (n-C12:0) (rxn09205_c0), EC 2.7.8.8
   L-Serine + CDP-1,2-didodecanoylglycerol → CMP + 2 H+ + phosphatidylserine didodecanoyl  (cytosol)
   Genes: E1O_RS03565

38. Phosphatidylserine decarboxylase (n-C12:0) (rxn09197_c0), EC 4.1.1.65
   2 H+ + phosphatidylserine didodecanoyl ⇌ CO2 + phosphatidylethanolamine didodecanoyl  (cytosol)
   Genes: E1O_RS03560

39. CDP-Diacylglycerol pyrophostatase (n-C12:0) (rxn08199_c0), EC 3.6.1.26
   H2O + CDP-1,2-didodecanoylglycerol → CMP + H+ + 1,2-didodecanoyl-sn-glycerol 3-phosphate  (cytosol)
   Genes: E1O_RS15955

40. diacylglycerol kinase (n-C12:0) (rxn08294_c0), EC 2.7.1.107
   ATP + 1,2-Diacyl-sn-glycerol didodecanoyl ⇌ ADP + 1,2-didodecanoyl-sn-glycerol 3-phosphate  (cytosol)
   Genes: E1O_RS00115

41. Phosphatidylglycerol synthase (n-C12:0) (rxn09108_c0), EC 2.7.8.5
   Glycerol-3-phosphate + CDP-1,2-didodecanoylglycerol ⇌ CMP + Phosphatidylglycerophosphate didodecanoyl  (cytosol)
   Genes: E1O_RS08840

42. phosphatidylglycerol phosphate phosphatase (n-C14:0) (rxn09101_c0), EC 3.1.3.27
   H2O + Phosphatidylglycerophosphate didodecanoyl → Phosphate + H+ + Phosphatidylglycerol didodecanoyl  (cytosol)
   Genes: E1O_RS11110

43. glycerol-3-phosphate acyltransferase (C14:0) (rxn08547_c0), EC 2.3.1.15
   Glycerol-3-phosphate + Myristoyl-ACP → ACP + 1-tetradecanoyl-sn-glycerol 3-phosphate  (cytosol)
   Genes: E1O_RS09155 and E1O_RS08950

44. 1-tetradecanoyl-sn-glycerol 3-phosphate O-acyltransferase (n-C14:0) (rxn08084_c0), EC 2.3.1.51
   H+ + Myristoyl-ACP + 1-tetradecanoyl-sn-glycerol 3-phosphate → ACP + 1,2-ditetradecanoyl-sn-glycerol 3-phosphate  (cytosol)
   Genes: E1O_RS02220 and E1O_RS11010

45. CDP-diacylglycerol synthetase (n-C14:0) (rxn08307_c0), EC 2.7.7.41
   CTP + 1,2-ditetradecanoyl-sn-glycerol 3-phosphate ⇌ PPi + H+ + CDP-1,2-ditetradecanoylglycerol  (cytosol)
   Genes: E1O_RS07785

46. Phosphatidylserine syntase (n-C14:0) (rxn09206_c0), EC 2.7.8.8
   L-Serine + CDP-1,2-ditetradecanoylglycerol → CMP + 2 H+ + phosphatidylserine ditetradecanoyl  (cytosol)
   Genes: E1O_RS03565

47. Phosphatidylserine decarboxylase (n-C14:0) (rxn09198_c0), EC 4.1.1.65
   2 H+ + phosphatidylserine ditetradecanoyl ⇌ CO2 + phosphatidylethanolamine ditetradecanoyl  (cytosol)
   Genes: E1O_RS03560

48. CDP-Diacylglycerol pyrophostatase (n-C14:0) (rxn08200_c0), EC 3.6.1.26
   H2O + CDP-1,2-ditetradecanoylglycerol → CMP + H+ + 1,2-ditetradecanoyl-sn-glycerol 3-phosphate  (cytosol)
   Genes: E1O_RS15955

49. diacylglycerol kinase (n-C14:0) (rxn08295_c0), EC 2.7.1.107
   ATP + 1,2-Diacyl-sn-glycerol ditetradecanoyl ⇌ ADP + 1,2-ditetradecanoyl-sn-glycerol 3-phosphate  (cytosol)
   Genes: E1O_RS00115

50. Phosphatidylglycerol synthase (n-C14:0) (rxn09109_c0), EC 2.7.8.5
   Glycerol-3-phosphate + CDP-1,2-ditetradecanoylglycerol ⇌ CMP + Phosphatidylglycerophosphate ditetradecanoyl  (cytosol)
   Genes: E1O_RS08840

51. phosphatidylglycerol phosphate phosphatase (n-C14:0) (rxn09102_c0), EC 3.1.3.27
   H2O + Phosphatidylglycerophosphate ditetradecanoyl → Phosphate + H+ + Phosphatidylglycerol ditetradecanoyl  (cytosol)
   Genes: E1O_RS11110

52. glycerol-3-phosphate acyltransferase (C18:1) (rxn08552_c0), EC 2.3.1.15
   2 H+ + Glycerol-3-phosphate + Octadecenoyl-ACP → ACP + 1-octadec-11-enoyl-sn-glycerol 3-phosphate  (cytosol)
   Genes: E1O_RS09155 and E1O_RS08950

53. 1-octadec-7-enoyl-sn-glycerol 3-phosphate O-acyltransferase (n-C18:1) (rxn08089_c0), EC 2.3.1.51
   H+ + Octadecenoyl-ACP + 1-octadec-11-enoyl-sn-glycerol 3-phosphate → ACP + 1,2-dioctadec-11-enoyl-sn-glycerol 3-phosphate  (cytosol)
   Genes: E1O_RS02220 and E1O_RS11010

54. glycerol-3-phosphate acyltransferase (C14:1) (rxn08548_c0), EC 2.3.1.15
   2 H+ + Glycerol-3-phosphate + Tetradecenoyl-ACP → ACP + 1-tetradec-7-enoyl-sn-glycerol 3-phosphate  (cytosol)
   Genes: E1O_RS09155 and E1O_RS08950

55. 1-tetradec-7-enoyl-sn-glycerol 3-phosphate O-acyltransferase (n-C14:1) (rxn08085_c0), EC 2.3.1.51
   H+ + Tetradecenoyl-ACP + 1-tetradec-7-enoyl-sn-glycerol 3-phosphate → ACP + 1,2-ditetradec-7-enoyl-sn-glycerol 3-phosphate  (cytosol)
   Genes: E1O_RS02220 and E1O_RS11010

56. glycerol-3-phosphate acyltransferase (C16:1) (rxn08550_c0), EC 2.3.1.15
   2 H+ + Glycerol-3-phosphate + Hexadecenoyl-ACP → ACP + 1-hexadec-9-enoyl-sn-glycerol 3-phosphate  (cytosol)
   Genes: E1O_RS09155 and E1O_RS08950

57. 1-hexadec-7-enoyl-sn-glycerol 3-phosphate O-acyltransferase (n-C16:1) (rxn08087_c0), EC 2.3.1.51
   H+ + Hexadecenoyl-ACP + 1-hexadec-9-enoyl-sn-glycerol 3-phosphate → ACP + 1,2-dihexadec-9-enoyl-sn-glycerol 3-phosphate  (cytosol)
   Genes: E1O_RS02220 and E1O_RS11010

58. CDP-diacylglycerol synthetase (n-C16:1) (rxn08310_c0), EC 2.7.7.41
   CTP + 1,2-dihexadec-9-enoyl-sn-glycerol 3-phosphate ⇌ PPi + H+ + CDP-1,2-dihexadec-9-enoylglycerol  (cytosol)
   Genes: E1O_RS07785

59. Phosphatidylserine syntase (n-C16:1) (rxn09209_c0), EC 2.7.8.8
   L-Serine + CDP-1,2-dihexadec-9-enoylglycerol → CMP + 2 H+ + phosphatidylserine dihexadec-9-enoyl  (cytosol)
   Genes: E1O_RS03565

60. Phosphatidylserine decarboxylase (n-C16:1) (rxn09201_c0), EC 4.1.1.65
   2 H+ + phosphatidylserine dihexadec-9-enoyl ⇌ CO2 + phosphatidylethanolamine dihexadec-9enoyl  (cytosol)
   Genes: E1O_RS03560

61. CDP-Diacylglycerol pyrophostatase (n-C16:1) (rxn08203_c0), EC 3.6.1.26
   H2O + CDP-1,2-dihexadec-9-enoylglycerol → CMP + H+ + 1,2-dihexadec-9-enoyl-sn-glycerol 3-phosphate  (cytosol)
   Genes: E1O_RS15955

62. diacylglycerol kinase (n-C16:1) (rxn08298_c0), EC 2.7.1.107
   ATP + 1,2-Diacyl-sn-glycerol dihexadec-9-enoyl ⇌ ADP + 1,2-dihexadec-9-enoyl-sn-glycerol 3-phosphate  (cytosol)
   Genes: E1O_RS00115

63. Phosphatidylglycerol synthase (n-C16:1) (rxn09112_c0), EC 2.7.8.5
   Glycerol-3-phosphate + CDP-1,2-dihexadec-9-enoylglycerol ⇌ CMP + Phosphatidylglycerophosphate dihexadec-9-enoyl  (cytosol)
   Genes: E1O_RS08840

64. phosphatidylglycerol phosphate phosphatase (n-C16:1) (rxn09105_c0), EC 3.1.3.27
   H2O + Phosphatidylglycerophosphate dihexadec-9-enoyl → Phosphate + H+ + Phosphatidylglycerol dihexadec-9-enoyl  (cytosol)
   Genes: E1O_RS11110

65. glycerol-3-phosphate acyltransferase (C16:0) (rxn08549_c0), EC 2.3.1.15
   2 H+ + Glycerol-3-phosphate + Palmitoyl-ACP → ACP + 1-hexadecanoyl-sn-glycerol 3-phosphate  (cytosol)
   Genes: E1O_RS09155 and E1O_RS08950

66. 1-hexadecanoyl-sn-glycerol 3-phosphate O-acyltransferase (n-C16:0) (rxn08086_c0), EC 2.3.1.51
   H+ + Palmitoyl-ACP + 1-hexadecanoyl-sn-glycerol 3-phosphate → ACP + 1,2-dihexadecanoyl-sn-glycerol 3-phosphate  (cytosol)
   Genes: E1O_RS02220 and E1O_RS11010